One subsystem of model (O2U/Lepto-Gluc-Metab), a genome-scale metabolic model of an organism or community that the file does not name: 5 reactions and 6 genes.
The model file names no subsystems; reactions are grouped by the subsystem or pathway that their identifiers have in BiGG, VMH, KEGG or MetaCyc, so a group may be only a fragment of its pathway.
Identifiers like afs:AFR_33235 are KEGG genes, often of other species, which seem to stand in for this genome's matching genes.

1. Rxnbwi-19.X, EC 2.7.1.23
   ATP + NAD → NADP + ADP + H+  (cytosol)
   Genes: afs:AFR_33235 or pcay:FRD00_27810

2. Nicotinamide amidohydrolase, EC 3.5.1.19, 3.5.1.4
   H2O + Nicotinamide → Niacin + NH3  (cytosol)

3. Nicotinate Phosphoribosyltransferase, EC 2.4.2.11
   Niacin + PRPP → PPi + Nicotinate ribonucleotide  (cytosol)
   Genes: aaxa:NCTC10138_01451

4. Deamino-NAD+ nucleotidohydrolase, EC 3.6.1.22, 3.6.1.9
   AMP + 2 H+ + Nicotinate ribonucleotide → H2O + Deamido-NAD  (cytosol)
   Genes: pdag:4362423_01603 or rme:Rmet_0810

5. Nad(+) Synthase (Glutamine-Hydrolysing), EC 6.3.5.1
   Deamido-NAD + H2O + ATP + L-Glutamine → NAD + PPi + AMP + L-Glutamate + 2 H+  (cytosol)
   Genes: lic:LIC_11075

Genes: afs:AFR_33235, pcay:FRD00_27810, lic:LIC_11075, pdag:4362423_01603, rme:Rmet_0810, aaxa:NCTC10138_01451

Subsystem: Nicotinate and nicotinamide metabolism